One subsystem of GCF_009876375.1 (pascalaldo/bigg_models_data), a genome-scale metabolic model of an organism or community that the file does not name: 16 reactions and 11 genes.
The model file names no subsystems; reactions are grouped by the subsystem or pathway that their identifiers have in BiGG, VMH, KEGG or MetaCyc, so a group may be only a fragment of its pathway.

1. N-acetylglucosamine kinase, EC 2.7.1.59
   N-Acetyl-D-glucosamine + ATP -> N-Acetyl-D-glucosamine 6-phosphate + ADP + H+  (cytosol)
   Genes: CLOINNGCF_009876375_21160
   Rhea 17417, 17418; KEGG R01201; MetaNetX MNXR95249

2. D-alanine-D-alanine dipeptidase, EC 3.4.13.22
   D-Alanyl-D-alanine + H2O -> 2 D-Alanine  (cytosol)
   Genes: CLOINNGCF_009876375_06275
   Rhea 20661, 20662; KEGG R07651; MetaNetX MNXR95675

3. L-alanyl-gamma-L-glutamate peptidase, EC 3.4.13.18
   L-alanine-L-glutamate + H2O -> L-Alanine + L-Glutamate  (cytosol)
   Genes: CLOINNGCF_009876375_06260
   Rhea 29335, 29336; MetaNetX MNXR101011

4. Murein D,D-endopeptidase (murein5px4p) (periplasm)
   H2O + Two disacharide linked murein units, pentapeptide crosslinked tetrapeptide (A2pm->D-ala) (middle of chain) -> Two linked disacharide pentapeptide and tetrapeptide murein units (uncrosslinked, middle of chain)  (periplasm)
   Genes: CLOINNGCF_009876375_03150 or CLOINNGCF_009876375_14405
   MetaNetX MNXR101436

5. Murein D,D-endopeptidase (murein4px4px4p) (periplasm)
   H2O + Three disacharide linked murein units (tetrapeptide crosslinked tetrapeptide (A2pm->D-ala) & tetrapeptide corsslinked tetrapeptide (A2pm->D-ala)) (middle of chain) -> Three disacharide linked murein units (tetrapeptide crosslinked tetrapeptide (A2pm->D-ala), one uncrosslinked tetrapaptide) (middle of chain)  (periplasm)
   Genes: CLOINNGCF_009876375_03150 or CLOINNGCF_009876375_14405
   MetaNetX MNXR143211

6. Murein lytic transglycosylase (murein4px4p4p) (periplasm)
   Three disacharide linked murein units (tetrapeptide crosslinked tetrapeptide (A2pm->D-ala), one uncrosslinked tetrapaptide) (middle of chain) -> N-Acetyl-D-glucosamine(anhydrous)N-Acetylmuramyl-tetrapeptide + Two disacharide linked murein units, tetrapeptide corsslinked tetrapeptide (A2pm->D-ala) (middle of chain)  (periplasm)
   MetaNetX MNXR143248

7. N-Acetyl-D-glucosamine(anhydrous)N-Acetylmuramyl-tetrapeptide amidase (periplasm)
   N-Acetyl-D-glucosamine(anhydrous)N-Acetylmuramyl-tetrapeptide + H2O -> L-alanine-D-glutamate-meso-2,6-diaminoheptanedioate-D-alanine + N-Acetyl-D-glucosamine(anhydrous)N-Acetylmuramic acid  (periplasm)
   Genes: CLOINNGCF_009876375_21910
   MetaNetX MNXR95546

8. Tetrapeptide (LalaDgluMdapDala) transport via ABC system (periplasm)
   L-alanine-D-glutamate-meso-2,6-diaminoheptanedioate-D-alanine [periplasm] + ATP [cytosol] + H2O [cytosol] -> L-alanine-D-glutamate-meso-2,6-diaminoheptanedioate-D-alanine [cytosol] + ADP [cytosol] + H+ [cytosol] + Phosphate [cytosol]
   Genes: CLOINNGCF_009876375_16890 or (CLOINNGCF_009876375_01420 and CLOINNGCF_009876375_01425 and CLOINNGCF_009876375_01435) or (CLOINNGCF_009876375_01420 and CLOINNGCF_009876375_01425 and CLOINNGCF_009876375_01435 and CLOINNGCF_009876375_15920)
   MetaNetX MNXR95050

9. Tetrapeptide L,D-carboxypeptidase
   L-alanine-D-glutamate-meso-2,6-diaminoheptanedioate-D-alanine + H2O -> L-alanine-D-glutamate-meso-2,6-diaminoheptanedioate + D-Alanine  (cytosol)
   MetaNetX MNXR95049

10. UDP-N-acetylmuramate:L-alanyl-gamma-D-glutamyl-meso-diaminopimelate ligase
   L-alanine-D-glutamate-meso-2,6-diaminoheptanedioate + ATP + UDP-N-acetylmuramate -> ADP + H+ + Phosphate + UDP-N-acetylmuramoyl-L-alanyl-D-gamma-glutamyl-meso-2,6-diaminopimelate  (cytosol)
   MetaNetX MNXR143440

11. Murein D,D-endopeptidase (murein4px4p) (periplasm)
   H2O + Two disacharide linked murein units, tetrapeptide corsslinked tetrapeptide (A2pm->D-ala) (middle of chain) -> Two linked disacharide tetrapeptide murein units (uncrosslinked, middle of chain)  (periplasm)
   Genes: CLOINNGCF_009876375_03150 or CLOINNGCF_009876375_14405
   MetaNetX MNXR143210

12. Murein lytic transglycosylase (murein4p4p) (periplasm)
   Two linked disacharide tetrapeptide murein units (uncrosslinked, middle of chain) -> 2 N-Acetyl-D-glucosamine(anhydrous)N-Acetylmuramyl-tetrapeptide  (periplasm)
   MetaNetX MNXR143245

13. Murein L,D-endopeptidase (murein5px3p) (periplasm)
   H2O + Two disacharide linked murein units, pentapeptide corsslinked tripeptide (A2pm->A2pm) (middle of chain) -> Two linked disacharide pentapeptide and tripeptide murein units (uncrosslinked, middle of chain)  (periplasm)
   MetaNetX MNXR143243

14. Murein lytic transglycosylase (murein3p3p) (periplasm)
   Two linked disacharide tripeptide murein units (uncrosslinked, middle of chain) -> 2 N-Acetyl-D-glucosamine(anhydrous)N-Acetylmuramyl-tripeptide  (periplasm)
   MetaNetX MNXR143247

15. N-Acetyl-D-glucosamine(anhydrous)N-Acetylmuramyl-tripeptide amidase (periplasm)
   N-Acetyl-D-glucosamine(anhydrous)N-Acetylmuramyl-tripeptide + H2O -> L-alanine-D-glutamate-meso-2,6-diaminoheptanedioate + N-Acetyl-D-glucosamine(anhydrous)N-Acetylmuramic acid  (periplasm)
   Genes: CLOINNGCF_009876375_21910
   MetaNetX MNXR95543

16. Tripeptide (LalaDgluMdap) transport via ABC system (periplasm)
   L-alanine-D-glutamate-meso-2,6-diaminoheptanedioate [periplasm] + ATP [cytosol] + H2O [cytosol] -> L-alanine-D-glutamate-meso-2,6-diaminoheptanedioate [cytosol] + ADP [cytosol] + H+ [cytosol] + Phosphate [cytosol]
   Genes: CLOINNGCF_009876375_16890 or (CLOINNGCF_009876375_01420 and CLOINNGCF_009876375_01425 and CLOINNGCF_009876375_01435) or (CLOINNGCF_009876375_01420 and CLOINNGCF_009876375_01425 and CLOINNGCF_009876375_01435 and CLOINNGCF_009876375_15920)
   MetaNetX MNXR94970

Subsystem: Murein Recycling